One subsystem of Latilactobacillus_curvatus_ELA214060_testmultiplegenomes (TheMEMOLab/SalmonMicrobialGenomeAtlas_SMGA), a genome-scale metabolic model of Latilactobacillus curvatus: 6 reactions and 1 gene.
The model file names no subsystems; reactions are grouped by the subsystem or pathway that their identifiers have in BiGG, VMH, KEGG or MetaCyc, so a group may be only a fragment of its pathway.

- Acetyl-CoA + Butanoyl-CoA <=> CoA + 3-Oxohexanoyl-CoA in the cytosol. butanoyl CoA acetyl CoA C butanoyltransferase (EC 2.3.1.16, 2.3.1.9), encoded by Latilactobacillus_curvatus_ELA214060__testmultiplegenomes.RAST.CDS.756 or Latilactobacillus_curvatus_ELA214060__testmultiplegenomes.RAST.CDS.756.
- Acetyl-CoA + Octanoyl-CoA (n-C8:0CoA) <=> CoA + 3-Oxodecanoyl-CoA in the cytosol. Octanoyl CoA acetyl CoA C acyltransferase (EC 2.3.1.16), encoded by Latilactobacillus_curvatus_ELA214060__testmultiplegenomes.RAST.CDS.756 or Latilactobacillus_curvatus_ELA214060__testmultiplegenomes.RAST.CDS.756.
- Acetyl-CoA + Tetradecanoyl-CoA (n-C14:0CoA) <=> CoA + 3-Oxohexadecanoyl-CoA in the cytosol. myristoyl CoA acetylCoA C myristoyltransferase (EC 2.3.1.155, 2.3.1.16), encoded by Latilactobacillus_curvatus_ELA214060__testmultiplegenomes.RAST.CDS.756.
- Acetyl-CoA + Decanoyl-CoA (n-C10:0CoA) <=> CoA + 3-Oxododecanoyl-CoA in the cytosol. Decanoyl CoA acetyl CoA C acyltransferase (EC 2.3.1.16), encoded by Latilactobacillus_curvatus_ELA214060__testmultiplegenomes.RAST.CDS.756 or Latilactobacillus_curvatus_ELA214060__testmultiplegenomes.RAST.CDS.756.
- Acetyl-CoA + Hexanoyl-CoA (n-C6:0CoA) <=> CoA + 3-Oxooctanoyl-CoA in the cytosol. Hexanoyl CoA acetyl CoA C acyltransferase (EC 2.3.1.16), encoded by Latilactobacillus_curvatus_ELA214060__testmultiplegenomes.RAST.CDS.756.
- Acetyl-CoA + Dodecanoyl-CoA (n-C12:0CoA) <=> CoA + 3-Oxotetradecanoyl-CoA in the cytosol. Lauroyl CoA acetyl CoA C acyltransferase (EC 2.3.1.16), encoded by Latilactobacillus_curvatus_ELA214060__testmultiplegenomes.RAST.CDS.756 or Latilactobacillus_curvatus_ELA214060__testmultiplegenomes.RAST.CDS.756.

Subsystem: Fatty acid elongation